AGORA2 Citrobacter freundii str ballerup 7851 39: Biotin metabolism
Organism: Citrobacter freundii str ballerup 7851 39
19 reactions and 12 genes.

1. 8-amino-7-oxononanoate synthase (AOXSr), EC 2.3.1.47
   L-alanine + H+ + Pimeloyl-CoA <=> 8-Amino-7-oxononanoate + CO2 + CoA  (cytosol)
   MetaNetX MNXR733

2. adenosylmethionine-8-amino-7-oxononanoate transaminase (AMAOTr), EC 2.6.1.62
   8-Amino-7-oxononanoate + S-Adenosyl-L-methionine <=> S-Adenosyl-4-methylthio-2-oxobutanoate + 7,8-Diaminononanoate  (cytosol)
   Genes: 670484.3.548.peg
   MetaNetX MNXR700

3. dethiobiotin synthase (DBTS), EC 6.3.3.3
   ATP + CO2 + 7,8-Diaminononanoate => ADP + Dethiobiotin + 3 H+ + phosphate  (cytosol)
   Genes: 670484.3.1262.peg or 670484.3.552.peg
   MetaNetX MNXR1455

4. Biotin synthase (BTS4), EC 2.8.1.6
   S-Adenosyl-L-methionine + Dethiobiotin + Sulfur => Biotin + 5-Deoxyadenosine + H+ + L-methionine  (cytosol)
   Genes: 670484.3.549.peg
   MetaNetX MNXR81823

5. Biotin-amide amidohydrolase (BAAH)
   Biotin amide + H2O <=> Biotin + Ammonium  (cytosol)
   Genes: CFB_RS17625 or WP_019077897.1

6. Biotin sulfoxide reductase (BSORx), EC 1.-.-.-
   d-biotin d-sulfoxide + H+ + NADH => Biotin + H2O + NAD+  (cytosol)
   Genes: CFB_RS19700
   MetaNetX MNXR26767

7. Biotin sulfoxide reductase (BSORy), EC 1.-.-.-
   d-biotin d-sulfoxide + H+ + NADPH => Biotin + H2O + NADP+  (cytosol)
   Genes: CFB_RS19700
   MetaNetX MNXR26768

8. biotin-carboxyl-carrier-protein:carbon-dioxide ligase (ADP-forming) (BTNCLi)
   Holocarboxylase (biotin covalent bound to Lys residue of apoC) + ATP + Bicarbonate => ADP + Carboxybiotin-carboxyl-carrier protein + H+ + phosphate  (cytosol)
   Genes: (unknown gene and CFB_RS24065 and CFB_RS16755 and CFB_RS16750) or WP_019076199.1

9. Biotinidase (Biotin) (BTND1), EC 3.5.1.12
   Biocytin + H2O => Biotin + L-lysine  (cytosol)
   Genes: CFB_RS17625 or WP_019077897.1
   MetaNetX MNXR96331

10. Malonyl-CoA methyltransferase BioC (MALCOAMT), EC 2.1.1.197
   S-Adenosyl-L-methionine + Malonyl-CoA => S-Adenosyl-L-homocysteine + Malonyl-CoA methyl ester  (cytosol)

11. Malonyl-CoA condensation catalyzed by FabH (MALCOACD)
   H+ + Malonyl-[acyl-carrier protein] + Malonyl-CoA methyl ester => 3-ketoglutaryl-ACP methyl ester + CO2 + CoA  (cytosol)

12. 3-ketoacyl-ACP-reductase (FabG) (3OAACPR1)
   3-ketoglutaryl-ACP methyl ester + H+ + NADPH => 3-hydroxyglutaryl-ACP methyl ester + NADP+  (cytosol)

13. 3-hydroxyacyl-ACP-dehydratase (FabZ) (3HACPR1)
   3-hydroxyglutaryl-ACP methyl ester => Enoylglutaryl-ACP methyl ester + H2O  (cytosol)

14. Enoyl-ACP-reductase (FabI) (EACPR1)
   Enoylglutaryl-ACP methyl ester + H+ + NADPH => Glutaryl-ACP methyl ester + NADP+  (cytosol)

15. Glutaryl-ACP condensation catalyzed by FabB or FabF (GACPCD)
   Glutaryl-ACP methyl ester + H+ + Malonyl-[acyl-carrier protein] => 3-ketopimeloyl-ACP methyl ester + acyl carrier protein + CO2  (cytosol)

16. 3-ketoacyl-ACP-reductase (FabG) (3OAACPR2)
   3-ketopimeloyl-ACP methyl ester + H+ + NADPH => 3-hydroxypimeloyl-ACP methyl ester + NADP+  (cytosol)

17. 3-hydroxyacyl-ACP-dehydratase (FabZ) (3HACPR2)
   3-hydroxypimeloyl-ACP methyl ester => Enoylpimeloyl-ACP methyl ester + H2O  (cytosol)

18. Enoyl-ACP-reductase (FabI) (EACPR2)
   Enoylpimeloyl-ACP methyl ester + H+ + NADPH => NADP+ + Pimeloyl-ACP methyl ester  (cytosol)

19. Cleavage of ester from pimeloyl-ACP methyl ester (BioH) (PMACPME), EC 3.1.1.85
   H2O + Pimeloyl-ACP methyl ester => H+ + methanol + Pimeloyl-ACP  (cytosol)
   Genes: 670484.3.3920_4.peg

Genes: 670484.3.548.peg, CFB_RS17625, WP_019077897.1, CFB_RS19700, CFB_RS24065, CFB_RS16755, CFB_RS16750, WP_019076199.1, 670484.3.549.peg, 670484.3.1262.peg, 670484.3.552.peg, 670484.3.3920_4.peg